# C5-Branched dibasic acid metabolism - Colwellia sp. Arc7-635
KEGG pathway cov00660
Organism: Colwellia sp. Arc7-635 (Prokaryotes > Bacteria > other Gammaproteobacteria > Colwellia)
Derived from the reference map by orthology, which does not show that the pathway is active here.
Class: Metabolism > Carbohydrate metabolism

## Isoleucine biosynthesis, pyruvate => 2-oxobutanoate (module M00535, partly present)
1) Pyruvate => (R)-2-Methylmalate. Reaction R07399. No gene is listed for this step.
2) (R)-2-Methylmalate <=> 2-Methylmaleate. (R)-2-Methylmalate <=> 2-Methylmaleate + H2O (R03896, EC 4.2.1.35). Catalysed by 3-isopropylmalate/(R)-2-methylmalate dehydratase large subunit: leuC (EKO29_15355); 3-isopropylmalate/(R)-2-methylmalate dehydratase small subunit: leuD (EKO29_15360).
3) 2-Methylmaleate <=> D-erythro-3-Methylmalate. 2-Methylmaleate + H2O <=> D-erythro-3-Methylmalate (R03898, EC 4.2.1.35). Catalysed by 3-isopropylmalate/(R)-2-methylmalate dehydratase large subunit: leuC; 3-isopropylmalate/(R)-2-methylmalate dehydratase small subunit: leuD.
4) D-erythro-3-Methylmalate <=> 2-Oxobutanoate. 2-Oxobutanoate + CO2 + NADH + H+ <=> D-erythro-3-Methylmalate + NAD+ (R00994, EC 1.1.1.85). Catalysed by 3-isopropylmalate dehydrogenase: leuB (EKO29_15350).

## Further reactions
* Pyruvate => (S)-2-Acetolactate. (S)-2-Acetolactate + CO2 <=> 2 Pyruvate (R00226, EC 2.2.1.6). Catalysed by acetolactate synthase I/II/III large subunit: EKO29_19685; acetolactate synthase I/III small subunit: ilvN (EKO29_07550); acetolactate synthase II small subunit: EKO29_19680.
* Itaconate <=> Itaconyl-CoA. ATP + Itaconate + CoA <=> ADP + Orthophosphate + Itaconyl-CoA (R02404, EC 6.2.1.5). Catalysed by succinyl-CoA synthetase alpha subunit: sucD (EKO29_09025); succinyl-CoA synthetase beta subunit: EKO29_09020.
